One subsystem of Path2Models BMID000000140489, a genome-scale metabolic model of Cyclobacterium marinum (strain ATCC 25205 / DSM 745): 1 reaction and 1 gene.
The model assigns no subsystems; reactions are grouped by the KEGG pathway of their KEGG reaction, so a group may be only a fragment of its pathway. Arrows are two-way because the pipeline did not curate directions.

1. FMNH2:NAD+ oxidoreductase, EC 1.5.1.-, 1.5.1.29, 1.5.1.39, 1.5.1.41, 1.5.1.42
   2 H(+) + NADH(2-) + flavin mononucleotide <-> FMNH2 + NAD(+)  (intracellular)
   Genes: MetaCyc_GHDK_3423_MONOMER

Subsystem: Biosynthesis of type II polyketide products